One subsystem of KBase model GCF_000012805.1, a genome-scale metabolic model of Nitrosococcus oceani ATCC 19707: 15 reactions and 11 genes.
The model file names no subsystems; reactions are grouped by the subsystem or pathway that their identifiers have in BiGG, VMH, KEGG or MetaCyc, so a group may be only a fragment of its pathway.

1. L-Tyrosine:2-oxoglutarate aminotransferase, EC 2.6.1.1, 2.6.1.5, 2.6.1.57
   2-Oxoglutarate + L-Tyrosine <=> L-Glutamate + p-hydroxyphenylpyruvate  (cytosol)
   Genes: (NOC_RS06205 and NOC_RS04855) or (NOC_RS14735 and NOC_RS01095)

2. 4-Hydroxyphenylpyruvate:oxygen oxidoreductase (hydroxylating,decarboxylating), EC 1.13.11.27
   O2 + p-hydroxyphenylpyruvate <=> CO2 + Homogentisate  (cytosol)
   Genes: NOC_RS07770

3. Chorismate hydroxymutase, EC 5.4.4.2, 5.4.99.6
   Chorismate => Isochorismate  (cytosol)

4. (1R,6R)-6-hydroxy-2-succinylcyclohexa-2,4-diene-1-carboxylate hydrolyase (2-succinylbenzoate-forming), EC 4.2.1.113
   SHCHC => H2O + Succinylbenzoate  (cytosol)

5. O-Succinylbenzoate:CoA ligase (AMP-forming), EC 6.2.1.26
   ATP + CoA + Succinylbenzoate => PPi + AMP + H+ + Succinylbenzoyl-CoA  (cytosol)

6. O-Succinylbenzoyl-CoA 1,4-dihydroxy-2-naphthoate-lyase, EC 4.1.3.36
   Succinylbenzoyl-CoA => CoA + 1-4-Dihydroxy-2-naphthoate  (cytosol)

7. chorismate pyruvate-lyase (4-hydroxybenzoate-forming), EC 4.1.3.40
   Chorismate => Pyruvate + 4-Hydroxybenzoate  (cytosol)

8. solanesyl-diphosphate:4-hydroxybenzoate nonaprenyltransferase, EC 2.5.1.39
   4-Hydroxybenzoate + Solanesyl diphosphate <=> PPi + H+ + Nonaprenyl-4-hydroxybenzoate  (cytosol)
   Genes: NOC_RS06640

9. all-trans-octaprenyl-diphosphate:4-hydroxybenzoate 3-octaprenyltransferase, EC 2.5.1.-, 2.5.1.39
   4-Hydroxybenzoate + Farnesylfarnesylgeraniol => PPi + H+ + 3-Octaprenyl-4-hydroxybenzoate  (cytosol)
   Genes: NOC_RS06640

10. 3-octaprenyl-4-hydroxybenzoate carboxy-lyase, EC 4.1.1.-
   H+ + 3-Octaprenyl-4-hydroxybenzoate => CO2 + 2-Octaprenylphenol  (cytosol)
   Genes: NOC_RS01285 or NOC_RS12540

11. rxn03394, EC 1.14.13.-
   NADPH + O2 + H+ + 2-Octaprenylphenol => H2O + NADP + 2-Octaprenyl-6-hydroxyphenol  (cytosol)
   Genes: NOC_RS12535

12. S-adenosyl-L-methionine:3-(all-trans-octaprenyl)benzene-1,2-diol 2-O-methyltransferase, EC 2.1.1.222
   S-Adenosyl-L-methionine + 2-Octaprenyl-6-hydroxyphenol <=> S-Adenosyl-homocysteine + H+ + 2-Octaprenyl-6-methoxyphenol  (cytosol)
   Genes: NOC_RS12280

13. 3-demethylubiquinone-9 3-o-methyltransferase, EC 2.1.1.64
   S-Adenosyl-L-methionine + 2-Octaprenyl-3-methyl-5-hydroxy-6-methoxy-1,4-benzoquinone <=> S-Adenosyl-homocysteine + H+ + Ubiquinone-8  (cytosol)
   Genes: NOC_RS12280

14. rxn03397_c0, EC 2.1.1.201
   S-Adenosyl-L-methionine + 2-Octaprenyl-6-methoxy-1,4-benzoquinone => S-Adenosyl-homocysteine + H+ + 2-Octaprenyl-3-methyl-6-methoxy-1,4-benzoquinone  (cytosol)

15. 2-Octaprenyl-3-methyl-6-methoxy-1,4-benzoquinone ,NADPH2:oxygen oxidoreductase, EC 1.14.13.-
   NADPH + O2 + H+ + 2-Octaprenyl-3-methyl-6-methoxy-1,4-benzoquinone => H2O + NADP + 2-Octaprenyl-3-methyl-5-hydroxy-6-methoxy-1,4-benzoquinone  (cytosol)
   Genes: NOC_RS13735

Subsystem: Ubiquinone and other terpenoid-quinone biosynthesis